Path2Models BMID000000140389: Polyketide sugar unit biosynthesis
Organism: Brucella suis VBI22
4 reactions and 4 genes.
The model assigns no subsystems; reactions are grouped by the KEGG pathway of their KEGG reaction, so a group may be only a fragment of its pathway. Arrows are two-way because the pipeline did not curate directions.

reaction | equation | compartment | EC | gene rule | PMID
dTDP-4-dehydro-6-deoxy-D-glucose 3,5-epimerase | dTDP-4-dehydro-6-deoxy-L-mannose(2-) ⇌ dTDP-4-dehydro-6-deoxy-alpha-D-glucose | intracellular | 5.1.3.13 | BSVBI22_B0433 or MetaCyc_GJTI_2663_MONOMER | -
dTDPglucose 4,6-hydro-lyase | H2O + dTDP-4-dehydro-6-deoxy-alpha-D-glucose ⇌ dTDP-alpha-D-glucose | intracellular | 4.2.1.46 | BSVBI22_B0536 or BSVBI22_B0844 | -
dTTP:alpha-D-glucose-1-phosphate thymidylyltransferase | H(+) + diphosphate(3-) + dTDP-alpha-D-glucose ⇌ H(+) + dTTP(3-) + alpha-D-glucose 1-phosphate(2-) | intracellular | 2.7.7.24, 2.7.7.33 | - | -
dTDP-6-deoxy-L-talose:NADP+ 4-oxidoreductase | H(+) + dTDP-4-dehydro-6-deoxy-L-mannose(2-) + NADPH ⇌ NADP(+) + dTDP-6-deoxy-beta-L-mannose | intracellular | 1.1.1.133, 1.1.1.134 | - | -